Organism: Rattus norvegicus
Category: Metabolic

## Summary
A triglyceride (TG, triacylglycerol, TAG, or triacylglyceride) is an ester derived from glycerol and three fatty acids. Triglycerides are the main constituents of body fat in humans and other animals, as well as vegetable fat. They are also present in the blood to enable the bidirectional transference of adipose fat and blood glucose from the liver, and are a major component of human skin oils (Wikipedia). De novo biosynthesis of triglycerides is also known as the phosphatidic acid pathway, and it is mainly associated with the liver and adipose tissue. All membrane-localized enzymes are coloured dark green in the image. First, dihydroxyacetone phosphate (or glycerone phosphate) from glycolysis is used by the cytosolic enzyme glycerol-3-phosphate dehydrogenase [NAD(+)] to synthesize sn-glycerol 3-phosphate. Second, the mitochondrial outer membrane enzyme glycerol-3-phosphate acyltransferase esterifies an acyl-group to the sn-1 position of sn-glycerol 3-phosphate to form 1-acyl-sn-glycerol 3-phosphate (lysophosphatidic acid or LPA). The next three steps are localized to the endoplasmic reticulum membrane. The enzyme 1-acyl-sn-glycerol-3-phosphate acyltransferase converts LPA into phosphatidic acid (1,2-diacyl-sn-glycerol 3-phosphate) by esterifying an acyl-group to the sn-2 position of the glycerol backbone. Next, magnesium-dependent phosphatidate phosphatase catalyzes the conversion of phosphatidic acid into diacylglycerol. Last, the enzyme diacylglycerol O-acyltransferase synthesizes triacylglycerol from diacylglycerol and a fatty acyl-CoA.

## Reactions
1. NADH + Dihydroxyacetone phosphate + Hydrogen Ion => NAD + Glycerol 3-phosphate; catalysed by Glycerol-3-phosphate dehydrogenase [NAD(+)], cytoplasmic (Gpd1l)
2. Eicosanoyl-CoA + Glycerol 3-phosphate => Coenzyme A + LPA(20:0/0:0); catalysed by Glycerol-3-phosphate acyltransferase 2, mitochondrial (Gpat2)
3. Transport: LPA(20:0/0:0) [Mitochondrial Outer Membrane] => LPA(20:0/0:0) [Endoplasmic Reticulum Membrane]
4. LPA(20:0/0:0) + Nonadecanoyl-CoA => Coenzyme A + PA(20:0/19:0); catalysed by 1-acylglycerol-3-phosphate O-acyltransferase 1
5. Water + PA(20:0/19:0) => DG(20:0/19:0/0:0) + Phosphate; catalysed by Lipin 2
6. DG(20:0/19:0/0:0) + Isotetradecanoyl-CoA => Coenzyme A + TG(20:0/19:0/i-14:0); catalysed by Diacylglycerol O-acyltransferase (Dgat1)

## Linked pathways
Glycolysis via Dihydroxyacetone phosphate

## Proteins
Glycerol-3-phosphate dehydrogenase [NAD(+)] (Gpd1l, D3ZAP9); Glycerol-3-phosphate acyltransferase 2, mitochondrial (Gpat2, D3ZI76); 1-acylglycerol-3-phosphate O-acyltransferase 1; Lipin 2; Diacylglycerol O-acyltransferase 1 (Dgat1, Q9ERM3)

## Metabolites
Coenzyme A; DG(20:0/19:0/0:0); Dihydroxyacetone phosphate; Eicosanoyl-CoA; Glycerol 3-phosphate; Hydrogen Ion; Isotetradecanoyl-CoA; LPA(20:0/0:0); NAD; NADH; Nonadecanoyl-CoA; PA(20:0/19:0); Phosphate; TG(20:0/19:0/i-14:0); Water

Pathway: De Novo Triacylglycerol Biosynthesis TG(20:0/19:0/i-14:0) (SMP0105503, PW106544)